One subsystem of Lactobacillus plantarum strain Nizo3892 (Tjmoutinho/Lactobacillus), a genome-scale metabolic model of Lactiplantibacillus plantarum: 8 reactions and 7 genes.
The model file names no subsystems; reactions are grouped by the subsystem or pathway that their identifiers have in BiGG, VMH, KEGG or MetaCyc, so a group may be only a fragment of its pathway.

- ATP + Thiamin <=> AMP + TPP + H+ in the cytosol. ATP:thiamine diphosphotransferase (EC 2.7.6.2), encoded by 1590_._225_._peg_._306.
- ATP + H+ + Thiamine phosphate <=> ADP + TPP in the cytosol. ATP:thiamin-phosphate phosphotransferase (EC 2.7.4.16), encoded by 1590_._225_._peg_._403.
- H2O + Thiamin => H+ + Toxopyrimidine + 4-Methyl-5--2-hydroxyethyl-thiazole in the cytosol. Thiamin hydrolase (EC 3.5.99.2), encoded by 1590_._225_._peg_._1324.
- ATP + Toxopyrimidine <=> ADP + H+ + 4-Amino-5-phosphomethyl-2-methylpyrimidine in the cytosol. ATP:4-amino-5-hydroxymethyl-2-methylpyrimidine 5-phosphotransferase (EC 2.7.1.49), encoded by 1590_._225_._peg_._1223.
- ATP + H+ + 4-Amino-5-phosphomethyl-2-methylpyrimidine <=> ADP + 4-Amino-2-methyl-5-diphosphomethylpyrimidine in the cytosol. ATP:4-amino-2-methyl-5-phosphomethylpyrimidine phosphotransferase (EC 2.7.4.7), encoded by 1590_._225_._peg_._1223.
- 4-Methyl-5--2-phosphoethyl-thiazole + 4-Amino-2-methyl-5-diphosphomethylpyrimidine <=> PPi + Thiamine phosphate in the cytosol. 2-methyl-4-amino-5-hydroxymethylpyrimidine-diphosphate:4-methyl-5-(2-phosphoethyl)-thiazole 2-methyl-4-aminopyridine-5-methenyltransferase (EC 2.5.1.3), encoded by 1590_._225_._peg_._1224.
- ATP + 4-Methyl-5--2-hydroxyethyl-thiazole <=> ADP + H+ + 4-Methyl-5--2-phosphoethyl-thiazole in the cytosol. ATP:4-methyl-5-(2-hydroxyethyl)-thiazole 2-phosphotransferase (EC 2.7.1.50), encoded by 1590_._225_._peg_._1222.
- Pyruvate + H+ + Glyceraldehyde3-phosphate => CO2 + 1-deoxy-D-xylulose5-phosphate in the cytosol. 1-Deoxy-D-xylulose-5-phosphate pyruvate-lyase (carboxylating) (EC 2.2.1.7), encoded by 1590_._225_._peg_._1758.

Subsystem: Thiamine metabolism